Pathway: Valine, leucine and isoleucine degradation - Diaphorobacter sp. JS3051
KEGG pathway dis00280
Organism: Diaphorobacter sp. JS3051 (Prokaryotes > Bacteria > Betaproteobacteria > Diaphorobacter)
Projected from a reference pathway through KEGG orthologs, so not all of it need apply to this organism.
Only part of this genome's gene assignments is listed here.
Class: Metabolism > Amino acid metabolism

Reactions
Enzyme N6-(dihydrolipoyl)lysine => Enzyme N6-(lipoyl)lysine. Enzyme N6-(dihydrolipoyl)lysine + NAD+ <=> Enzyme N6-(lipoyl)lysine + NADH + H+ (R07618, EC 1.8.1.4). Catalysed by dihydrolipoyl dehydrogenase: lpdA (I3K84_03440).
3-Methylglutaconyl-CoA <=> (S)-3-Hydroxy-3-methylglutaryl-CoA. (S)-3-Hydroxy-3-methylglutaryl-CoA <=> 3-Methylglutaconyl-CoA + H2O (R02085, EC 4.2.1.18). Catalysed by methylglutaconyl-CoA hydratase: I3K84_15425.
(S)-3-Hydroxy-3-methylglutaryl-CoA => Acetoacetate. (S)-3-Hydroxy-3-methylglutaryl-CoA <=> Acetyl-CoA + Acetoacetate (R01360, EC 4.1.3.4). Catalysed by hydroxymethylglutaryl-CoA lyase: I3K84_15445.
(R)-Methylmalonyl-CoA <=> Succinyl-CoA (R00833, EC 5.4.99.2). Catalysed by methylmalonyl-CoA mutase: scpA (I3K84_03730).
Acetyl-CoA <=> Acetoacetyl-CoA. 2 Acetyl-CoA <=> CoA + Acetoacetyl-CoA (R00238, EC 2.3.1.9). Catalysed by acetyl-CoA C-acetyltransferase: I3K84_15340.
(S)-3-Hydroxyisobutyrate <=> (S)-Methylmalonate semialdehyde. (S)-3-Hydroxyisobutyrate + NAD+ <=> (S)-Methylmalonate semialdehyde + NADH + H+ (R05066, EC 1.1.1.31). Catalysed by 3-hydroxyisobutyrate dehydrogenase: mmsB (I3K84_03915).
L-3-Aminoisobutanoate <=> (S)-Methylmalonate semialdehyde. L-Alanine + (S)-Methylmalonate semialdehyde <=> Pyruvate + L-3-Aminoisobutanoate (R04187, EC 2.6.1.18). Catalysed by beta-alanine--pyruvate transaminase: I3K84_13575.
